Path2Models BMID000000141445: Zeatin biosynthesis
Organism: Rhodobacter sphaeroides (strain ATCC 17029 / ATH 2.4.9)
1 reaction and 1 gene.
The model assigns no subsystems; reactions are grouped by the KEGG pathway of their KEGG reaction, so a group may be only a fragment of its pathway. Arrows are two-way because the pipeline did not curate directions.

1. delta2-isopentenyl-diphosphate:tRNA isopentenyltransferase, EC 2.5.1.75, 2.5.1.8
   Dimethylallyl diphosphate + polynucleotide <-> diphosphate(3-) + tRNA containing 6-isopentenyladenosine  (intracellular)
   Genes: Rsph17029_1361